One subsystem of AGORA2 Escherichia coli H494, a genome-scale metabolic model of Escherichia coli H494, version 2.01: 27 reactions and 35 genes.

- cellobiose + H2O => 2 D-glucose in the cytosol. 1,4-beta-D-Glucan glucohydrolase (EC 3.2.1.21), encoded by WP_000871517.1.
- H2O + alpha-Methyl-D-glucoside <=> D-glucose + methanol in the cytosol. beta-glucosidase (methyl-alpha-D-glucoside) (EC 3.2.1.21), encoded by WP_000871517.1.
- H2O + beta-Methylglucoside <=> D-glucose + methanol in the cytosol. beta-glucosidase (EC 3.2.1.21), encoded by WP_000871517.1.
- Maltose + phosphate <=> beta D-Glucose 1-phosphate + D-glucose in the cytosol. Maltose phosphorylase (EC 2.4.1.8), encoded by ESQG_RS14280 and ESQG_RS14280.
- phosphate + Trehalose <=> beta D-Glucose 1-phosphate + D-glucose in the cytosol. alpha,alpha-Trehalose:orthophosphate beta-D-glucosyltransferase (EC 2.4.1.64), encoded by ESQG_RS14280 and ESQG_RS14280.
- 2 Sucrose <=> 1F-beta-D-Fructosylsucrose + D-glucose in the cytosol. Sucrose:sucrose 1F-beta-D-fructosyltransferase, encoded by ESQG_RS12475 or WP_001297200.1.
- ATP + cellobiose => 6-Phospho-beta-D-glucosyl-(1,4)-D-glucose + ADP + H+ in the cytosol. beta-glucoside kinase, cellobiose kinase, encoded by WP_001116550.1 or ESQG_RS13365.
- ADP alpha-D-glucoside(2-) => ADP + Glycogen + H+ in the cytosol. glycogen synthase (ADPGlc) (EC 2.4.1.21), encoded by ESQG_RS05865.
- Glycogen + phosphate => D-Glucose 1-phosphate in the cytosol. glycogen phosphorylase, encoded by (ESQG_RS05935 or WP_000081909.1) or (ESQG_RS05870 or WP_000993449.1).
- 3-Phospho-D-glyceroyl phosphate + D-Glucose 1-phosphate => 3-Phospho-D-glycerate + Alpha-D-Glucose 1,6-bisphosphate in the cytosol. 3 phospho D glyceroyl phosphate alpha D glucose 1 phosphate 6 phosphotransferase, encoded by ESQG_RS00635.
- 2 D-Glucose 1-phosphate + H+ => Alpha-D-Glucose 1,6-bisphosphate + D-glucose in the cytosol. D Glucose 1 phosphate D glucose 1 phosphate 6 phosphotransferase irreversible, encoded by WP_001296796.1.
- maltopentaose + phosphate <=> D-Glucose 1-phosphate + Maltotetraose in the cytosol. Maltodextrin phosphorylase (maltopentaose) (EC 2.4.1.1), encoded by ESQG_RS05935 or WP_000081909.1.
- Maltohexaose + phosphate <=> D-Glucose 1-phosphate + maltopentaose in the cytosol. Maltodextrin phosphorylase (maltohexaose) (EC 2.4.1.1), encoded by WP_000081909.1 or ESQG_RS05935.
- maltoheptaose + phosphate <=> D-Glucose 1-phosphate + Maltohexaose in the cytosol. Maltodextrin phosphorylase (maltoheptaose) (EC 2.4.1.1), encoded by WP_000081909.1 or ESQG_RS05935.
- Maltose + Maltohexaose => D-glucose + maltoheptaose in the cytosol. Amylomaltase (maltohexaose) (EC 2.4.1.25), encoded by ESQG_RS05940.
- Maltose + maltopentaose => D-glucose + Maltohexaose in the cytosol. Amylomaltase (maltopentaose) (EC 2.4.1.25), encoded by ESQG_RS05940.
- Maltose + Maltotetraose => D-glucose + maltopentaose in the cytosol. Amylomaltase (maltotetraose) (EC 2.4.1.25), encoded by ESQG_RS05940.
- H2O + Maltose 6-phosphate => D-Glucose 6-phosphate + D-glucose in the cytosol. maltose-6-phosphate hydrolase (EC 3.2.1.122), no gene assigned.
- D-Glucose 6-phosphate + UDPglucose => H+ + alpha,alpha-Trehalose 6-phosphate + UDP in the cytosol. alpha,alpha-trehalose-phosphate synthase (UDP-forming) (EC 2.4.1.15), encoded by ESQG_RS20385.
- H2O + alpha,alpha-Trehalose 6-phosphate => D-Glucose 6-phosphate + D-glucose in the cytosol. trehalose-6-phosphate hydrolase (EC 3.2.1.93), encoded by ESQG_RS16435.
- H2O + alpha,alpha-Trehalose 6-phosphate => phosphate + Trehalose in the cytosol. trehalose-phosphatase (EC 3.1.3.12), encoded by WP_001295645.1 or ESQG_RS20390.
- Trehalose <=> Maltose in the cytosol. maltose trehalose isomerase (EC 5.4.99.16), encoded by WP_000073229.1 or ESQG_RS10110.
- Maltose + maltotriose => D-glucose + Maltotetraose in the cytosol. Amylomaltase (maltotriose) (EC 2.4.1.25), encoded by ESQG_RS05940.
- H2O + Maltose => 2 D-glucose in the cytosol. Alpha-Glucosidase (EC 3.2.1.20), encoded by (WP_000380841.1 or WP_000695465.1) or ESQG_RS07945 or (ESQG_RS11260 or ESQG_RS20185 or WP_000281536.1 or WP_000648992.1).
- Acetyl-CoA + Maltose <=> Acetyl-maltose + CoA in the cytosol. maltose O-acetyltransferase (EC 2.3.1.79), encoded by ESQG_RS07655 or WP_000102564.1.
- H2O + Trehalose => 2 D-glucose in the cytosol. Alpha, Alpha-Trehalase (EC 3.2.1.28), encoded by (ESQG_RS13700 or WP_000934218.1) or ESQG_RS05375 or (WP_000945878.1 or ESQG_RS04050).
- H2O + UDPglucose => D-Glucose 1-phosphate + 2 H+ + UMP in the cytosol. UDPglucose Pyrophosphohydrolase (EC 3.6.1.45, 3.6.1.8, 3.6.1.9), encoded by ESQG_RS07550.

Subsystem: Starch and sucrose metabolism